Pathway: Metabolic pathways - Rissa tridactyla (black-legged kittiwake) (part 8 of 14)
KEGG pathway rtd01100
Organism: Rissa tridactyla (black-legged kittiwake) (Eukaryotes > Animals > Birds > other Neoaves)
The steps and any description are KEGG's general ones. This genome's genes are matched to them by orthology.

Further reactions
Pyruvate <=> (R)-Lactate. (R)-Lactate + 2 Ferricytochrome c <=> Pyruvate + 2 Ferrocytochrome c + 2 H+ (R00197, EC 1.1.2.4). Catalysed by D-lactate dehydrogenase (cytochrome): LDHD (128908281).
Acetyl phosphate <=> Acetate. Acetyl phosphate + H2O <=> Acetate + Orthophosphate (R00317, EC 3.6.1.7). Catalysed by acylphosphatase: ACYP2 (128907789), ACYP1 (128909335).
Pyruvate <=> Acetyl-CoA. Pyruvate + CoA + NAD+ <=> Acetyl-CoA + CO2 + NADH + H+ (R00209, EC 1.2.1.104). Catalysed by pyruvate dehydrogenase E1 component subunit alpha: PDHA1 (128917817); pyruvate dehydrogenase E1 component subunit beta: PDHB (128915534); dihydrolipoyl dehydrogenase: DLD; pyruvate dehydrogenase E2 component (dihydrolipoyllysine-residue acetyltransferase): DLAT (128918681).
Pyruvate <=> (S)-Lactate. (S)-Lactate + NAD+ <=> Pyruvate + NADH + H+ (R00703, EC 1.1.1.27). Catalysed by L-lactate dehydrogenase: LDHB (128904063), LDHA (128908348).
Pyruvate <=> L-Cysteine. L-Cysteine + H2O <=> Hydrogen sulfide + Pyruvate + Ammonia (R00782, EC 4.4.1.1, 4.4.1.13). Catalysed by kynurenine---oxoglutarate transaminase / cysteine-S-conjugate beta-lyase / glutamine---phenylpyruvate transaminase: KYAT3, KYAT1; cystathionine gamma-lyase: CTH.
L-Cystine <=> Thiocysteine. L-Cystine + H2O <=> Pyruvate + Ammonia + Thiocysteine (R02408, EC 4.4.1.1, 4.4.1.13). Catalysed by kynurenine---oxoglutarate transaminase / cysteine-S-conjugate beta-lyase / glutamine---phenylpyruvate transaminase: KYAT3, KYAT1; cystathionine gamma-lyase: CTH.
L-Cysteate <=> 3-Sulfopyruvate. L-Cysteate + 2-Oxoglutarate <=> 3-Sulfopyruvate + L-Glutamate (R02433, EC 2.6.1.1). Catalysed by aspartate aminotransferase, cytoplasmic: GOT1; aspartate aminotransferase, mitochondrial: GOT2.
Pyruvate <=> Mercaptopyruvate. Mercaptopyruvate + Thioredoxin <=> Hydrogen sulfide + Pyruvate + Thioredoxin disulfide (R03105, EC 2.8.1.2). Catalysed by thiosulfate/3-mercaptopyruvate sulfurtransferase: 128907087, TST (128907117).
Mercaptopyruvate <=> L-Cysteine. L-Cysteine + 2-Oxoglutarate <=> Mercaptopyruvate + L-Glutamate (R00895, EC 2.6.1.3). Catalysed by cysteine transaminase: CISD1 (128910939).
3-Sulfinylpyruvate <=> 3-Sulfino-L-alanine. 3-Sulfino-L-alanine + 2-Oxoglutarate <=> 3-Sulfinylpyruvate + L-Glutamate (R02619, EC 2.6.1.1). Catalysed by aspartate aminotransferase, cytoplasmic: GOT1; aspartate aminotransferase, mitochondrial: GOT2.
3-Sulfino-L-alanine <=> L-Cysteine. L-Cysteine + Oxygen <=> 3-Sulfino-L-alanine (R00893, EC 1.13.11.20). Catalysed by cysteine dioxygenase: CDO1 (128903059).
L-Cysteine + [Enzyme]-cysteine <=> [Enzyme]-S-sulfanylcysteine. [Enzyme]-cysteine + L-Cysteine <=> [Enzyme]-S-sulfanylcysteine + L-Alanine (R07460, EC 2.8.1.7). Catalysed by cysteine desulfurase: NFS1 (128916701).
3-Sulfino-L-alanine <=> Hypotaurine. 3-Sulfino-L-alanine <=> Hypotaurine + CO2 (R02466, EC 4.1.1.15, 4.1.1.29). Catalysed by glutamate decarboxylase: 128905089, GAD2, GAD1; sulfinoalanine decarboxylase / aspartate 1-decarboxylase: GADL1.
Taurine <=> L-Cysteate. L-Cysteate <=> Taurine + CO2 (R01682, EC 4.1.1.15, 4.1.1.29). Catalysed by glutamate decarboxylase: 128905089, GAD2, GAD1; sulfinoalanine decarboxylase / aspartate 1-decarboxylase: GADL1.
Hypotaurine <=> Taurine. Hypotaurine + NADPH + H+ + Oxygen <=> Taurine + NADP+ + H2O (R12959, EC 1.8.1.-). Catalysed by dimethylaniline monooxygenase (N-oxide forming) / hypotaurine monooxygenase: 128913330, 128913331, 128913332, 128914286, 128914297.
Mercaptopyruvate <=> L-Cysteine. L-Cysteine + 2-Oxoglutarate <=> Mercaptopyruvate + Glutamate (R00896, EC 2.6.1.1). Catalysed by aspartate aminotransferase, cytoplasmic: GOT1; aspartate aminotransferase, mitochondrial: GOT2.
Phosphoenolpyruvate <=> Pyruvate. Nucleoside triphosphate + Pyruvate <=> NDP + Phosphoenolpyruvate (R02320, EC 2.7.1.40). Catalysed by pyruvate kinase: PKM.
Oxaloacetate <=> L-Aspartate. L-Aspartate + H2O + Oxygen <=> Oxaloacetate + Ammonia + Hydrogen peroxide (R00357, EC 1.4.3.2). Catalysed by L-amino-acid oxidase: IL4I1.
2-Oxoglutarate <=> Succinyl-CoA. 2-Oxoglutarate + CoA + NAD+ <=> Succinyl-CoA + CO2 + NADH + H+ (R08549, EC 1.2.1.105). Catalysed by 2-oxoglutarate dehydrogenase E1 component: OGDHL, OGDH; dihydrolipoyl dehydrogenase: DLD; 2-oxoglutarate dehydrogenase E2 component (dihydrolipoamide succinyltransferase): DLST.
D-Glutamate <=> D-Glutamine. D-Glutamine + H2O <=> D-Glutamate + Ammonia (R01579, EC 3.5.1.2). Catalysed by glutaminase: GLS.
D-Glutamate <=> 5-Oxo-D-proline. D-Glutamate <=> 5-Oxo-D-proline + H2O (R01583, EC 4.2.1.48). Catalysed by D-glutamate cyclase: DGLUCY (128908986).
trans,trans-Farnesyl diphosphate <=> Squalene. 2 trans,trans-Farnesyl diphosphate + NADPH + H+ <=> Squalene + 2 Diphosphate + NADP+ (R06223, EC 2.5.1.21). Catalysed by farnesyl-diphosphate farnesyltransferase: FDFT1.
Lanosterol <=> 4,4-Dimethyl-5alpha-cholesta-8,14,24-trien-3beta-ol. Lanosterol + 6 Reduced ferredoxin + 6 H+ + 3 Oxygen <=> 4,4-Dimethyl-5alpha-cholesta-8,14,24-trien-3beta-ol + Formate + 6 Oxidized ferredoxin + 4 H2O (R12323, EC 1.14.15.36). Catalysed by sterol 14alpha-demethylase: 128904732.
Desmosterol <=> Cholesterol. Cholesterol + NADP+ <=> Desmosterol + H+ + NADPH (R01457, EC 1.3.1.72). Catalysed by Delta24-sterol reductase: DHCR24.
7-Dehydrodesmosterol <=> 7-Dehydrocholesterol. 7-Dehydrodesmosterol + NADPH + H+ <=> 7-Dehydrocholesterol + NADP+ (R07507, EC 1.3.1.72). Catalysed by Delta24-sterol reductase: DHCR24.
Lathosterol <=> 5alpha-Cholesta-7,24-dien-3beta-ol. Lathosterol + NADP+ <=> 5alpha-Cholesta-7,24-dien-3beta-ol + NADPH + H+ (R05703, EC 1.3.1.72). Catalysed by Delta24-sterol reductase: DHCR24.
2-Methylpropanoyl-CoA <=> 2-Methylprop-2-enoyl-CoA. 2-Methylpropanoyl-CoA + Acceptor <=> 2-Methylprop-2-enoyl-CoA + Reduced acceptor (R02661, EC 1.3.8.1, 1.3.8.5, 1.3.8.7, 1.3.99.-). Catalysed by butyryl-CoA dehydrogenase: ACADS; acyl-CoA dehydrogenase: 128903489, ACADM, 128918590; short-chain 2-methylacyl-CoA dehydrogenase: ACADSB; isobutyryl-CoA dehydrogenase: ACAD8 (128918586).
2-Methylprop-2-enoyl-CoA <=> (S)-3-Hydroxyisobutyryl-CoA. 2-Methylprop-2-enoyl-CoA + H2O <=> (S)-3-Hydroxyisobutyryl-CoA (R04224, EC 4.2.1.17). Catalysed by enoyl-CoA hydratase: ECHS1; enoyl-CoA hydratase / 3-hydroxyacyl-CoA dehydrogenase / 3,2-trans-enoyl-CoA isomerase: EHHADH; enoyl-CoA hydratase / long-chain 3-hydroxyacyl-CoA dehydrogenase: HADHA.
(S)-3-Hydroxyisobutyryl-CoA <=> (S)-3-Hydroxyisobutyrate. (S)-3-Hydroxyisobutyryl-CoA + H2O <=> CoA + (S)-3-Hydroxyisobutyrate (R05064, EC 3.1.2.4). Catalysed by 3-hydroxyisobutyryl-CoA hydrolase: HIBCH.
(S)-3-Hydroxyisobutyrate <=> (S)-Methylmalonate semialdehyde. (S)-3-Hydroxyisobutyrate + NAD+ <=> (S)-Methylmalonate semialdehyde + NADH + H+ (R05066, EC 1.1.1.31). Catalysed by 3-hydroxyisobutyrate dehydrogenase: HIBADH (128905355).
(S)-Methylmalonate semialdehyde <=> Propanoyl-CoA. (S)-Methylmalonate semialdehyde + CoA + NAD+ <=> Propanoyl-CoA + CO2 + NADH + H+ (R00935, EC 1.2.1.27). Catalysed by malonate-semialdehyde dehydrogenase (acetylating) / methylmalonate-semialdehyde dehydrogenase: ALDH6A1.
(S)-Methylmalonate semialdehyde <=> Methylmalonate. (S)-Methylmalonate semialdehyde + NAD+ + H2O <=> Methylmalonate + NADH + H+ (R03869, EC 1.2.1.3). Catalysed by aldehyde dehydrogenase (NAD+): 128912364, 128912365, ALDH2; aldehyde dehydrogenase family 9 member A1: ALDH9A1; aldehyde dehydrogenase family 7 member A1: ALDH7A1.
(S)-Methylmalonate semialdehyde <=> Methylmalonate. Methylmalonate + Hydrogen peroxide <=> (S)-Methylmalonate semialdehyde + Oxygen + H2O (R03871, EC 1.2.3.1). Catalysed by aldehyde oxidase: AOX1.
(S)-Methylmalonate semialdehyde <=> L-3-Aminoisobutanoate. L-3-Aminoisobutanoate + 2-Oxoglutarate <=> (S)-Methylmalonate semialdehyde + L-Glutamate (R04188, EC 2.6.1.22). Catalysed by 4-aminobutyrate aminotransferase / (S)-3-amino-2-methylpropionate transaminase: ABAT.
2-Methylpropanoyl-CoA <=> [Dihydrolipoyllysine-residue (2-methylpropanoyl)transferase] S-(2-methylpropanoyl)dihydrolipoyllysine. 2-Methylpropanoyl-CoA + Enzyme N6-(dihydrolipoyl)lysine <=> CoA + [Dihydrolipoyllysine-residue (2-methylpropanoyl)transferase] S-(2-methylpropanoyl)dihydrolipoyllysine (R02662, EC 2.3.1.168). Catalysed by 2-oxoisovalerate dehydrogenase E2 component (dihydrolipoyl transacylase): DBT.
(9Z,12Z,15Z)-Octadecatrienoic acid <=> Phosphatidylcholine. Phosphatidylcholine + H2O <=> 1-Acyl-sn-glycero-3-phosphocholine + (9Z,12Z,15Z)-Octadecatrienoic acid (R07859, EC 3.1.1.4). Catalysed by secretory phospholipase A2: 128901216, PLA2G12A (128909980), PLA2G12B (128911244), PLA2G10 (128913623), PLA2G1B (128917133), PLA2G3 (128917173), 128918314, PLA2G2E (128918315), 128918316, 128918317; phospholipase B1, membrane-associated: PLB1 (128907049); cytosolic phospholipase A2: 128908210, 128908283, PLA2G4F (128908484), 128908604, 128908605, 128908788, 128909339, PLA2G4A (128913754); calcium-independent phospholipase A2: PLA2G6 (128904331).
Phosphatidylcholine <=> Phosphatidate. Phosphatidylcholine + H2O <=> Phosphatidate + Choline (R01310, EC 3.1.4.4). Catalysed by phospholipase D1/2: PLD1 (128911018); phospholipase D3/4: PLD4 (128908631).
Phosphatidylcholine <=> Phosphatidylserine. Phosphatidylcholine + L-Serine <=> Phosphatidylserine + Choline (R07377). Catalysed by phosphatidylserine synthase 1: PTDSS1 (128905274).
Phenylpyruvate <=> 2-Hydroxyphenylacetate. Phenylpyruvate + Oxygen <=> 2-Hydroxyphenylacetate + CO2 (R01372, EC 1.13.11.27). Catalysed by 4-hydroxyphenylpyruvate dioxygenase: HPD.
Phenylpyruvate <=> 2-Hydroxy-3-phenylpropenoate (R01378, EC 5.3.2.1). Catalysed by phenylpyruvate tautomerase: 128917059, 128917206.
L-Phenylalanine <=> Phenylpyruvate. L-Phenylalanine + H2O + Oxygen <=> Phenylpyruvate + Ammonia + Hydrogen peroxide (R00689, EC 1.4.3.2). Catalysed by L-amino-acid oxidase: IL4I1.
3-Fumarylpyruvate <=> Fumarate + Pyruvate. 3-Fumarylpyruvate + H2O <=> Fumarate + Pyruvate (R01085, EC 3.7.1.5). Catalysed by acylpyruvate hydrolase: FAHD1 (128914002).
Gentisate aldehyde <=> 2,5-Dihydroxybenzoate. 2,5-Dihydroxybenzoate + Hydrogen peroxide <=> Gentisate aldehyde + Oxygen + H2O (R02657, EC 1.2.3.1). Catalysed by aldehyde oxidase: AOX1.
L-Phenylalanine <=> Phenethylamine. L-Phenylalanine <=> Phenethylamine + CO2 (R00699, EC 4.1.1.28). Catalysed by aromatic-L-amino-acid/L-tryptophan decarboxylase: DDC.
L-Phenylalanine <=> L-Tyrosine. Tetrahydrobiopterin + L-Phenylalanine + Oxygen <=> Dihydrobiopterin + L-Tyrosine + H2O (R01795, EC 1.14.16.1). Catalysed by phenylalanine-4-hydroxylase: PAH (128906641).
L-Tyrosine + 3,4-Dihydroxy-L-phenylalanine <=> Dopaquinone. 3,4-Dihydroxy-L-phenylalanine + L-Tyrosine + Oxygen <=> Dopaquinone + 3,4-Dihydroxy-L-phenylalanine + H2O (R02078, EC 1.14.18.1). Catalysed by tyrosinase: TYR.
3-(4-Hydroxyphenyl)pyruvate <=> 2-Hydroxy-3-(4-hydroxyphenyl)propenoate (R03342, EC 5.3.2.1). Catalysed by phenylpyruvate tautomerase: 128917059, 128917206.
Mandelonitrile <=> Prunasin. Prunasin + H2O <=> Mandelonitrile + D-Glucose (R02558, EC 3.2.1.21). Catalysed by beta-glucosidase: 128918892.
Prunasin <=> Amygdalin. Prunasin + D-Glucose <=> Amygdalin + H2O (R02985, EC 3.2.1.21). Catalysed by beta-glucosidase: 128918892.
Quercetin <=> Isoquercitrin. Isoquercitrin + H2O <=> Quercetin + beta-D-Glucose (R13065, EC 3.2.1.21). Catalysed by beta-glucosidase: 128918892.
4-Coumaryl alcohol <=> p-Hydroxyphenyl lignin (R04007, EC 1.11.1.7). Catalysed by peroxiredoxin 6: PRDX6 (128913338).
Coniferyl alcohol <=> Guaiacyl lignin (R02596, EC 1.11.1.7). Catalysed by peroxiredoxin 6: PRDX6.
Sinapyl alcohol <=> Syringyl lignin (R03919, EC 1.11.1.7). Catalysed by peroxiredoxin 6: PRDX6.
cis-Aconitate <=> Itaconate. cis-Aconitate <=> Itaconate + CO2 (R02243, EC 4.1.1.6). Catalysed by aconitate decarboxylase: ACOD1 (128913114), 128915012.
Citrate <=> beta-Citryl-L-glutamate. ATP + Citrate + L-Glutamate <=> ADP + Orthophosphate + beta-Citryl-L-glutamate (R10677, EC 6.3.1.17). Catalysed by beta-citrylglutamate/N-acetylaspartylglutamate synthase: RIMKLB (128902766).
3-Phospho-D-glyceroyl phosphate <=> 2,3-Bisphospho-D-glycerate (R01662, EC 5.4.2.4). Catalysed by bisphosphoglycerate/phosphoglycerate mutase: BPGM.
2,3-Bisphospho-D-glycerate <=> 3-Phospho-D-glycerate. 2,3-Bisphospho-D-glycerate + Protein histidine <=> 3-Phospho-D-glycerate + Protein N(tau)-phospho-L-histidine (R01516, EC 5.4.2.11). Catalysed by bisphosphoglycerate/phosphoglycerate mutase: BPGM.
2,3-Bisphospho-D-glycerate <=> 2-Phospho-D-glycerate. 2,3-Bisphospho-D-glycerate + H2O <=> 2-Phospho-D-glycerate + Orthophosphate (R09532, EC 3.1.3.80). Catalysed by multiple inositol-polyphosphate phosphatase / 2,3-bisphosphoglycerate 3-phosphatase: MINPP1 (128910771).
D-Ribulose 5-phosphate <=> D-Ribulose. ATP + D-Ribulose <=> ADP + D-Ribulose 5-phosphate (R01526, EC 2.7.1.47). Catalysed by D-ribulokinase: FGGY (128913680).
GTP <=> GMP. GTP + H2O <=> GMP + Diphosphate (R00426, EC 3.6.1.9). Catalysed by ectonucleotide pyrophosphatase/phosphodiesterase family member 1/3: ENPP1, ENPP3.
GMP <=> GDP. GDP + H2O <=> GMP + Orthophosphate (R00328, EC 3.6.1.5, 3.6.1.6). Catalysed by apyrase: ENTPD3, ENTPD1, 128917362, 128917477, 128917503; ectonucleoside triphosphate diphosphohydrolase 5/6: ENTPD6 (128907533), ENTPD5 (128908619); soluble calcium-activated nucleotidase 1: CANT1 (128918124); ectonucleoside triphosphate diphosphohydrolase 4: ENTPD4 (128919609).
GDP <=> GTP. GTP + H2O <=> GDP + Orthophosphate (R00335, EC 3.6.1.5). Catalysed by apyrase: ENTPD3, ENTPD1, 128917362, 128917477, 128917503.
Guanosine 3'-diphosphate 5'-triphosphate <=> Guanosine 3',5'-bis(diphosphate). Guanosine 3'-diphosphate 5'-triphosphate + H2O <=> Guanosine 3',5'-bis(diphosphate) + Orthophosphate (R03409, EC 3.6.1.11). Catalysed by exopolyphosphatase: PRUNE1 (128900942).
Guanosine 3',5'-bis(diphosphate) <=> GDP. Guanosine 3',5'-bis(diphosphate) + H2O <=> GDP + Diphosphate (R00336, EC 3.1.7.2). Catalysed by guanosine-3',5'-bis(diphosphate) 3'-pyrophosphohydrolase: HDDC3 (128914638).
GDP <=> GTP. GTP + Pyruvate <=> GDP + Phosphoenolpyruvate (R00430, EC 2.7.1.40). Catalysed by pyruvate kinase: PKM.
GTP <=> 3',5'-Cyclic GMP. GTP <=> 3',5'-Cyclic GMP + Diphosphate (R00434, EC 4.6.1.1, 4.6.1.2). Catalysed by adenylate cyclase 1: ADCY1 (128905714); adenylate cyclase 2: ADCY2 (128905654); adenylate cyclase 3: ADCY3 (128907497); adenylate cyclase 5: ADCY5 (128912369); adenylate cyclase 6: ADCY6 (128901258); adenylate cyclase 7: ADCY7 (128908370); adenylate cyclase 8: ADCY8 (128906210); adenylate cyclase 9: ADCY9 (128913706); guanylate cyclase soluble subunit alpha: GUCY1A2 (128910436), GUCY1A1 (128910443); guanylate cyclase soluble subunit beta: GUCY1B1 (128910334), 128911852; heat-stable enterotoxin receptor: GUCY2C (128913553); guanylate cyclase 2D/E: 128903831; guanylate cyclase 2F: GUCY2F (128904235); atrial natriuretic peptide receptor 1: NPR1 (128901107); atrial natriuretic peptide receptor 2: 128902672, NPR2 (128902984).
3',5'-Cyclic GMP <=> GMP. 3',5'-Cyclic GMP + H2O <=> GMP (R01234, EC 3.1.4.17, 3.1.4.35). Catalysed by cGMP-inhibited 3',5'-cyclic phosphodiesterase B: PDE3B (128909393); dual 3',5'-cyclic-AMP and -GMP phosphodiesterase 11: PDE11A (128912938); calcium/calmodulin-dependent 3',5'-cyclic nucleotide phosphodiesterase: PDE1B (128901322), PDE1C (128904841), PDE1A (128912660); rod cGMP-specific 3',5'-cyclic phosphodiesterase subunit beta: PDE6B (128902403); cone cGMP-specific 3',5'-cyclic phosphodiesterase subunit alpha': PDE6C (128910916); retinal rod rhodopsin-sensitive cGMP 3',5'-cyclic phosphodiesterase subunit delta: PDE6D (128911516); retinal rod rhodopsin-sensitive cGMP 3',5'-cyclic phosphodiesterase subunit gamma: PDE6G (128917969); retinal cone rhodopsin-sensitive cGMP 3',5'-cyclic phosphodiesterase subunit gamma: PDE6H (128911058); high affinity cGMP-specific 3',5'-cyclic phosphodiesterase 9: PDE9A (128905915); cGMP-specific 3',5'-cyclic phosphodiesterase: PDE5A (128909830); cGMP-dependent 3',5'-cyclic phosphodiesterase: PDE2A (128918607); cAMP and cAMP-inhibited cGMP 3',5'-cyclic phosphodiesterase 10: PDE10A (128907043); cGMP-inhibited 3',5'-cyclic phosphodiesterase A: 128904351.
Guanine <=> GMP. GMP + Diphosphate <=> Guanine + 5-Phospho-alpha-D-ribose 1-diphosphate (R01229, EC 2.4.2.8). Catalysed by hypoxanthine phosphoribosyltransferase: 128909326, HPRT1 (128914983).
Xanthine <=> Xanthosine 5'-phosphate. Xanthosine 5'-phosphate + Diphosphate <=> Xanthine + 5-Phospho-alpha-D-ribose 1-diphosphate (R02142, EC 2.4.2.8). Catalysed by hypoxanthine phosphoribosyltransferase: 128909326, HPRT1.
Xanthosine 5'-phosphate <=> Xanthosine. Xanthosine 5'-phosphate + H2O <=> Xanthosine + Orthophosphate (R02719, EC 3.1.3.5). Catalysed by 5'-nucleotidase: NT5C1B, 128909477, NT5C2, NT5M, NT5C, NT5C1A, 128919555; 5'-nucleotidase: NT5E.
Xanthosine <=> Xanthine. Xanthosine + Orthophosphate <=> Xanthine + alpha-D-Ribose 1-phosphate (R02297, EC 2.4.2.1). Catalysed by purine-nucleoside phosphorylase: PNP.
1,7-Dimethylxanthine <=> 5-Acetylamino-6-formylamino-3-methyluracil (R07940, EC 2.3.1.5). Catalysed by arylamine N-acetyltransferase: 128908553, 128908554, 128908555.
1,7-Dimethylxanthine <=> 1,7-Dimethyluric acid. 1,7-Dimethylxanthine + Oxygen + H2O <=> 1,7-Dimethyluric acid + Hydrogen peroxide (R07977, EC 1.17.3.2). Catalysed by xanthine dehydrogenase/oxidase: XDH.
dGTP <=> dGMP. dGTP + H2O <=> dGMP + Diphosphate (R01855, EC 3.6.1.-). Catalysed by XTP/dITP diphosphohydrolase: ITPA (128913839).
Deoxyguanosine <=> dGMP. ATP + Deoxyguanosine <=> ADP + dGMP (R01967, EC 2.7.1.113). Catalysed by deoxycitidine/deoxyadenosine/deoxyguanosine kinase: DCK (128909885), 128916382; deoxyguanosine kinase: DGUOK (128900106).
Deoxyguanosine <=> dGMP. dGMP + H2O <=> Deoxyguanosine + Orthophosphate (R01968, EC 3.1.3.5, 3.1.3.89). Catalysed by 5'-nucleotidase: NT5C1B, 128909477, NT5C2, NT5M, NT5C, NT5C1A, 128919555; 5'-deoxynucleotidase: HDDC2 (128907669); 5'-nucleotidase: NT5E.
Deoxyguanosine <=> Guanine. Deoxyguanosine + Orthophosphate <=> Guanine + 2-Deoxy-D-ribose 1-phosphate (R01969, EC 2.4.2.1). Catalysed by purine-nucleoside phosphorylase: PNP.
Dihydrofolate <=> Folate. Dihydrofolate + NAD+ <=> Folate + NADH + H+ (R02235, EC 1.5.1.3). Catalysed by dihydrofolate reductase: DHFR.
Folate <=> Tetrahydrofolate. Tetrahydrofolate + 2 NAD+ <=> Folate + 2 NADH + 2 H+ (R00937, EC 1.5.1.3). Catalysed by dihydrofolate reductase: DHFR.
Tetrahydrofolate <=> 10-Formyltetrahydrofolate. 10-Formyltetrahydrofolate + NADP+ + H2O <=> Tetrahydrofolate + CO2 + NADPH + H+ (R00941, EC 1.5.1.6). Catalysed by formyltetrahydrofolate dehydrogenase: ALDH1L2 (128913893).
5,10-Methylenetetrahydrofolate <=> 5-Methyltetrahydrofolate. 5-Methyltetrahydrofolate + NADP+ <=> 5,10-Methylenetetrahydrofolate + NADPH + H+ (R01224, EC 1.5.1.53). Catalysed by methylenetetrahydrofolate reductase (NADPH): MTHFR (128918501).
Tetrahydrofolate <=> Folinic acid. Folinic acid + L-Glutamate <=> Tetrahydrofolate + N-Formyl-L-glutamate (R03189, EC 2.1.2.5). Catalysed by glutamate formiminotransferase / formiminotetrahydrofolate cyclodeaminase: FTCD.
Folinic acid <=> 5,10-Methenyltetrahydrofolate. ATP + Folinic acid + H+ <=> ADP + Orthophosphate + 5,10-Methenyltetrahydrofolate (R02301, EC 6.3.3.2). Catalysed by 5-formyltetrahydrofolate cyclo-ligase: MTHFS (128915054).
5,10-Methenyltetrahydrofolate <=> 5-Formiminotetrahydrofolate. 5-Formiminotetrahydrofolate + H+ <=> 5,10-Methenyltetrahydrofolate + Ammonia (R02302, EC 4.3.1.4). Catalysed by glutamate formiminotransferase / formiminotetrahydrofolate cyclodeaminase: FTCD.
Tetrahydrofolate <=> 10-Formyltetrahydrofolate. L-Methionyl-tRNA + 10-Formyltetrahydrofolate <=> Tetrahydrofolate + N-Formylmethionyl-tRNA (R03940, EC 2.1.2.9). Catalysed by methionyl-tRNA formyltransferase: MTFMT (128914920).
Tetrahydrofolate <=> 5,10-Methenyltetrahydrofolate. 5'-Phosphoribosylglycinamide + 5,10-Methenyltetrahydrofolate + H2O <=> 5'-Phosphoribosyl-N-formylglycinamide + Tetrahydrofolate (R04326, EC 2.1.2.2). Catalysed by phosphoribosylamine--glycine ligase / phosphoribosylglycinamide formyltransferase / phosphoribosylformylglycinamidine cyclo-ligase: 128910073, GART.
Folate <=> Tetrahydrofolate. Tetrahydrofolate + 2 NADP+ <=> Folate + 2 NADPH + 2 H+ (R00940, EC 1.5.1.3). Catalysed by dihydrofolate reductase: DHFR.
Dihydrofolate <=> Folate. Dihydrofolate + NADP+ <=> Folate + NADPH + H+ (R02236, EC 1.5.1.3). Catalysed by dihydrofolate reductase: DHFR.
L-Methionine <=> 4-Methylthio-2-oxobutanoic acid. L-Methionine + H2O + Oxygen <=> 4-Methylthio-2-oxobutanoic acid + Ammonia + Hydrogen peroxide (R00648, EC 1.4.3.2). Catalysed by L-amino-acid oxidase: IL4I1.
Methanethiol <=> Hydrogen sulfide. Methanethiol + Oxygen + H2O <=> Hydrogen sulfide + Formaldehyde + Hydrogen peroxide (R01851, EC 1.8.3.4). Catalysed by methanethiol oxidase: 128900843, 128900844, 128900845, 128900870.
Thiosulfate <=> Sulfite. Thiosulfate + Cyanide ion <=> Sulfite + Thiocyanate (R01931, EC 2.8.1.1). Catalysed by thiosulfate/3-mercaptopyruvate sulfurtransferase: 128907087, TST.
ADP <=> AMP. ADP + H2O <=> AMP + Orthophosphate (R00122, EC 3.6.1.5). Catalysed by apyrase: ENTPD3, ENTPD1, 128917362, 128917477, 128917503.
AMP <=> Adenosine. ATP + Adenosine <=> ADP + AMP (R00185, EC 2.7.1.20). Catalysed by adenosine kinase: ADK (128911705).
Adenosine <=> Adenine. Adenosine + Orthophosphate <=> Adenine + alpha-D-Ribose 1-phosphate (R01561, EC 2.4.2.1). Catalysed by purine-nucleoside phosphorylase: PNP; purine-nucleoside/S-methyl-5'-thioadenosine phosphorylase / adenosine deaminase: LACC1.
AMP <=> Adenine. AMP + Diphosphate <=> Adenine + 5-Phospho-alpha-D-ribose 1-diphosphate (R00190, EC 2.4.2.7). Catalysed by adenine phosphoribosyltransferase: APRT (128908467).
P1,P4-Bis(5'-adenosyl)tetraphosphate <=> ATP. P1,P4-Bis(5'-adenosyl)tetraphosphate + H2O <=> ATP + AMP (R00184, EC 3.6.1.17). Catalysed by bis(5'-nucleosidyl)-tetraphosphatase: NUDT2 (128902854).
ATP <=> AMP. ATP + H2O <=> AMP + Diphosphate (R00087, EC 3.6.1.9). Catalysed by ectonucleotide pyrophosphatase/phosphodiesterase family member 1/3: ENPP1, ENPP3.
ATP <=> 3',5'-Cyclic AMP. ATP <=> 3',5'-Cyclic AMP + Diphosphate (R00089, EC 4.6.1.1). Catalysed by adenylate cyclase 1: ADCY1; adenylate cyclase 2: ADCY2; adenylate cyclase 3: ADCY3; adenylate cyclase 5: ADCY5; adenylate cyclase 6: ADCY6; adenylate cyclase 7: ADCY7; adenylate cyclase 8: ADCY8; adenylate cyclase 9: ADCY9.
3',5'-Cyclic AMP <=> AMP. 3',5'-Cyclic AMP + H2O <=> AMP (R00191, EC 3.1.4.17, 3.1.4.53). Catalysed by cAMP-specific phosphodiesterase 4: PDE4C (128900779), PDE4D (128902571), PDE4B (128913559); cGMP-inhibited 3',5'-cyclic phosphodiesterase B: PDE3B; dual 3',5'-cyclic-AMP and -GMP phosphodiesterase 11: PDE11A; calcium/calmodulin-dependent 3',5'-cyclic nucleotide phosphodiesterase: PDE1B, PDE1C, PDE1A; cGMP-dependent 3',5'-cyclic phosphodiesterase: PDE2A; high affinity cAMP-specific 3',5'-cyclic phosphodiesterase 7: PDE7A (128905483), PDE7B (128907925); high affinity cAMP-specific and IBMX-insensitive 3',5'-cyclic phosphodiesterase 8: PDE8B (128903025), PDE8A (128915159); cAMP and cAMP-inhibited cGMP 3',5'-cyclic phosphodiesterase 10: PDE10A; cGMP-inhibited 3',5'-cyclic phosphodiesterase A: 128904351.
dATP <=> dADP. dATP + Pyruvate <=> dADP + Phosphoenolpyruvate (R01138, EC 2.7.1.40). Catalysed by pyruvate kinase: PKM.
dADP <=> dAMP. ATP + dAMP <=> ADP + dADP (R01547, EC 2.7.4.3). Catalysed by adenylate kinase: AK7, AK5, AK4, AK8, AK1, AK2; adenylate kinase: AK6; adenylate/nucleoside-diphosphate kinase: AK9.
dAMP <=> Deoxyadenosine. dAMP + H2O <=> Deoxyadenosine + Orthophosphate (R02088, EC 3.1.3.5, 3.1.3.89). Catalysed by 5'-nucleotidase: NT5C1B, 128909477, NT5C2, NT5M, NT5C, NT5C1A, 128919555; 5'-deoxynucleotidase: HDDC2; 5'-nucleotidase: NT5E.
Deoxyadenosine <=> Deoxyinosine. Deoxyadenosine + H2O <=> Deoxyinosine + Ammonia (R02556, EC 3.5.4.4). Catalysed by adenosine deaminase: ADA; adenosine deaminase CECR1: ADA2.
Deoxyadenosine <=> Adenine. Deoxyadenosine + Orthophosphate <=> Adenine + 2-Deoxy-D-ribose 1-phosphate (R02557, EC 2.4.2.1). Catalysed by purine-nucleoside phosphorylase: PNP.
dAMP <=> Deoxyadenosine. ATP + Deoxyadenosine <=> ADP + dAMP (R02089, EC 2.7.1.76). Catalysed by deoxycitidine/deoxyadenosine/deoxyguanosine kinase: DCK, 128916382.
Sulfite <=> Sulfate. Sulfite + Oxygen + H2O <=> Sulfate + Hydrogen peroxide (R00533, EC 1.8.3.1). Catalysed by sulfite oxidase: SUOX (128903171).
Hydrogen sulfide <=> S-Sulfanylglutathione. Hydrogen sulfide + Glutathione + Quinone <=> S-Sulfanylglutathione + Hydroquinone (R11929, EC 1.8.5.8). Catalysed by eukaryotic sulfide quinone oxidoreductase: SQOR (128914586).
S-Sulfanylglutathione <=> Sulfite. S-Sulfanylglutathione + Oxygen + H2O <=> Glutathione + Sulfite (R08678, EC 1.13.11.18). Catalysed by sulfur dioxygenase: ETHE1 (128901560).
Cob(I)yrinate a,c diamide <=> Adenosyl cobyrinate a,c diamide. Cob(I)yrinate a,c diamide + ATP <=> Adenosyl cobyrinate a,c diamide + Triphosphate (R05220, EC 2.5.1.17). Catalysed by cob(I)alamin adenosyltransferase: MMAB.
1-(5'-Phosphoribosyl)-5-amino-4-imidazolecarboxamide <=> 5-Amino-4-imidazolecarboxyamide. 1-(5'-Phosphoribosyl)-5-amino-4-imidazolecarboxamide + Diphosphate <=> 5-Amino-4-imidazolecarboxyamide + 5-Phospho-alpha-D-ribose 1-diphosphate (R04378, EC 2.4.2.7). Catalysed by adenine phosphoribosyltransferase: APRT.
Hypoxanthine <=> Deoxyinosine. Deoxyinosine + Orthophosphate <=> Hypoxanthine + 2-Deoxy-D-ribose 1-phosphate (R02748, EC 2.4.2.1). Catalysed by purine-nucleoside phosphorylase: PNP.
IMP <=> Hypoxanthine. IMP + Diphosphate <=> Hypoxanthine + 5-Phospho-alpha-D-ribose 1-diphosphate (R01132, EC 2.4.2.8). Catalysed by hypoxanthine phosphoribosyltransferase: 128909326, HPRT1.
IMP <=> GMP. IMP + Ammonia + NADP+ <=> GMP + NADPH + H+ (R01134, EC 1.7.1.7). Catalysed by GMP reductase: GMPR (128905465).
Dimethylallyl diphosphate <=> tRNA containing 6-isopentenyladenosine. Dimethylallyl diphosphate + tRNA adenine <=> Diphosphate + tRNA containing 6-isopentenyladenosine (R01122, EC 2.5.1.75). Catalysed by tRNA dimethylallyltransferase: TRIT1 (128918947).
3-Methyl-2-oxobutanoic acid <=> [Dihydrolipoyllysine-residue (2-methylpropanoyl)transferase] S-(2-methylpropanoyl)dihydrolipoyllysine. 3-Methyl-2-oxobutanoic acid + Enzyme N6-(lipoyl)lysine <=> [Dihydrolipoyllysine-residue (2-methylpropanoyl)transferase] S-(2-methylpropanoyl)dihydrolipoyllysine + CO2 (R01701, EC 1.2.4.4). Catalysed by 2-oxoisovalerate dehydrogenase E1 component subunit alpha: BCKDHA; 2-oxoisovalerate dehydrogenase E1 component subunit beta: BCKDHB.
2-Oxobutanoate <=> 2-(alpha-Hydroxypropyl)thiamine diphosphate. 2-Oxobutanoate + Thiamin diphosphate <=> 2-(alpha-Hydroxypropyl)thiamine diphosphate + CO2 (R10996, EC 1.2.4.4). Catalysed by 2-oxoisovalerate dehydrogenase E1 component subunit alpha: BCKDHA; 2-oxoisovalerate dehydrogenase E1 component subunit beta: BCKDHB.
2-(alpha-Hydroxypropyl)thiamine diphosphate <=> Enzyme N6-(S-propyldihydrolipoyl)lysine. 2-(alpha-Hydroxypropyl)thiamine diphosphate + Enzyme N6-(lipoyl)lysine <=> Enzyme N6-(S-propyldihydrolipoyl)lysine + Thiamin diphosphate (R10997, EC 1.2.4.4). Catalysed by 2-oxoisovalerate dehydrogenase E1 component subunit alpha: BCKDHA; 2-oxoisovalerate dehydrogenase E1 component subunit beta: BCKDHB.
(S)-3-Methyl-2-oxopentanoic acid <=> [Dihydrolipoyllysine-residue (2-methylpropanoyl)transferase] S-(2-methylbutanoyl)dihydrolipoyllysine. (S)-3-Methyl-2-oxopentanoic acid + Enzyme N6-(lipoyl)lysine <=> [Dihydrolipoyllysine-residue (2-methylpropanoyl)transferase] S-(2-methylbutanoyl)dihydrolipoyllysine + CO2 (R04225, EC 1.2.4.4). Catalysed by 2-oxoisovalerate dehydrogenase E1 component subunit alpha: BCKDHA; 2-oxoisovalerate dehydrogenase E1 component subunit beta: BCKDHB.
(S)-2-Methylbutanoyl-CoA <=> [Dihydrolipoyllysine-residue (2-methylpropanoyl)transferase] S-(2-methylbutanoyl)dihydrolipoyllysine. (S)-2-Methylbutanoyl-CoA + Enzyme N6-(dihydrolipoyl)lysine <=> CoA + [Dihydrolipoyllysine-residue (2-methylpropanoyl)transferase] S-(2-methylbutanoyl)dihydrolipoyllysine (R03174, EC 2.3.1.168). Catalysed by 2-oxoisovalerate dehydrogenase E2 component (dihydrolipoyl transacylase): DBT.
D-Fructose <=> D-Fructose 6-phosphate. ATP + D-Fructose <=> ADP + D-Fructose 6-phosphate (R00760, EC 2.7.1.1). Catalysed by hexokinase: HK2, 128910809, 128910810, HK3.
D-Fructose <=> D-Fructose 1-phosphate. ATP + D-Fructose <=> ADP + D-Fructose 1-phosphate (R00866, EC 2.7.1.3). Catalysed by ketohexokinase: KHK (128907068).
D-Fructose 1-phosphate <=> Glycerone phosphate. D-Fructose 1-phosphate <=> Glycerone phosphate + D-Glyceraldehyde (R02568, EC 4.1.2.13). Catalysed by fructose-bisphosphate aldolase, class I: ALDOB, ALDOC.
